# Biosynthesis of secondary metabolites - Devosia sp. D6-9 (part 1 of 2)
KEGG pathway devd01110
Organism: Devosia sp. D6-9 (Prokaryotes > Bacteria > Alphaproteobacteria > Devosia)
Derived from the reference map by orthology, which does not show that the pathway is active here.
Only part of this genome's gene assignments is listed here.
Class: Pathway map

## Valine/isoleucine biosynthesis, pyruvate => valine / 2-oxobutanoate => isoleucine (module M00019, complete in this genome)
(1) Pyruvate <=> (S)-2-Acetolactate. (S)-2-Acetolactate + CO2 <=> 2 Pyruvate (R00226, EC 2.2.1.6). Catalysed by acetolactate synthase I/III small subunit: ilvN (GHV40_07845).
(2) (S)-2-Acetolactate <=> 3-Hydroxy-3-methyl-2-oxobutanoic acid (R05071, EC 1.1.1.86). Catalysed by ketol-acid reductoisomerase: ilvC (GHV40_07930).
(3) 3-Hydroxy-3-methyl-2-oxobutanoic acid <=> (R)-2,3-Dihydroxy-3-methylbutanoate. (R)-2,3-Dihydroxy-3-methylbutanoate + NADP+ <=> 3-Hydroxy-3-methyl-2-oxobutanoic acid + NADPH + H+ (R04440, EC 1.1.1.86). Catalysed by ketol-acid reductoisomerase: ilvC.
* Alternative to steps 2-3: (S)-2-Acetolactate => (R)-2,3-Dihydroxy-3-methylbutanoate. (R)-2,3-Dihydroxy-3-methylbutanoate + NADP+ <=> (S)-2-Acetolactate + NADPH + H+ (R04439, EC 1.1.1.86). Catalysed by ketol-acid reductoisomerase: ilvC.
(4) (R)-2,3-Dihydroxy-3-methylbutanoate <=> 3-Methyl-2-oxobutanoic acid. (R)-2,3-Dihydroxy-3-methylbutanoate <=> 3-Methyl-2-oxobutanoic acid + H2O (R04441, EC 4.2.1.9). Catalysed by dihydroxy-acid dehydratase: ilvD (GHV40_12745).
(5) 3-Methyl-2-oxobutanoic acid <=> L-Valine. Reaction R01214.
(6) New starting compound: 2-Oxobutanoate <=> (S)-2-Aceto-2-hydroxybutanoate. Pyruvate + 2-Oxobutanoate <=> (S)-2-Aceto-2-hydroxybutanoate + CO2 (R08648, EC 2.2.1.6). Catalysed by acetolactate synthase I/III small subunit: ilvN.
(7) (S)-2-Aceto-2-hydroxybutanoate <=> (R)-3-Hydroxy-3-methyl-2-oxopentanoate (R05069, EC 1.1.1.86). Catalysed by ketol-acid reductoisomerase: ilvC.
(8) (R)-3-Hydroxy-3-methyl-2-oxopentanoate <=> (R)-2,3-Dihydroxy-3-methylpentanoate. (R)-2,3-Dihydroxy-3-methylpentanoate + NADP+ <=> (R)-3-Hydroxy-3-methyl-2-oxopentanoate + NADPH + H+ (R05068, EC 1.1.1.86). Catalysed by ketol-acid reductoisomerase: ilvC.
(9) (R)-2,3-Dihydroxy-3-methylpentanoate <=> (S)-3-Methyl-2-oxopentanoic acid. (R)-2,3-Dihydroxy-3-methylpentanoate <=> (S)-3-Methyl-2-oxopentanoic acid + H2O (R05070, EC 4.2.1.9). Catalysed by dihydroxy-acid dehydratase: ilvD.
(10) (S)-3-Methyl-2-oxopentanoic acid <=> L-Isoleucine. Reaction R02199.

## Histidine biosynthesis, PRPP => histidine (module M00026, complete in this genome)
(1) 5-Phospho-alpha-D-ribose 1-diphosphate <=> 1-(5-Phospho-D-ribosyl)-ATP. Reaction R01071.
(2) 1-(5-Phospho-D-ribosyl)-ATP <=> Phosphoribosyl-AMP. 1-(5-Phospho-D-ribosyl)-ATP + H2O <=> Phosphoribosyl-AMP + Diphosphate (R04035, EC 3.6.1.31). Catalysed by phosphoribosyl-ATP pyrophosphohydrolase: GHV40_00650.
(3) Phosphoribosyl-AMP <=> 5-(5-Phospho-D-ribosylaminoformimino)-1-(5-phosphoribosyl)-imidazole-4-carboxamide. Phosphoribosyl-AMP + H2O <=> 5-(5-Phospho-D-ribosylaminoformimino)-1-(5-phosphoribosyl)-imidazole-4-carboxamide (R04037, EC 3.5.4.19). Catalysed by phosphoribosyl-AMP cyclohydrolase: hisI (GHV40_08785).
(4) 5-(5-Phospho-D-ribosylaminoformimino)-1-(5-phosphoribosyl)-imidazole-4-carboxamide <=> N-(5'-Phospho-D-1'-ribulosylformimino)-5-amino-1-(5''-phospho-D-ribosyl)-4-imidazolecarboxamide (R04640, EC 5.3.1.16). Catalysed by phosphoribosylformimino-5-aminoimidazole carboxamide ribotide isomerase: hisA (GHV40_00665).
(5) N-(5'-Phospho-D-1'-ribulosylformimino)-5-amino-1-(5''-phospho-D-ribosyl)-4-imidazolecarboxamide <=> D-erythro-1-(Imidazol-4-yl)glycerol 3-phosphate. N-(5'-Phospho-D-1'-ribulosylformimino)-5-amino-1-(5''-phospho-D-ribosyl)-4-imidazolecarboxamide + L-Glutamine <=> D-erythro-1-(Imidazol-4-yl)glycerol 3-phosphate + 1-(5'-Phosphoribosyl)-5-amino-4-imidazolecarboxamide + L-Glutamate (R04558, EC 4.3.2.10). Catalysed by imidazole glycerol-phosphate synthase subunit HisF: hisF (GHV40_00655); imidazole glycerol-phosphate synthase subunit HisH: hisH (GHV40_00670).
(6) D-erythro-1-(Imidazol-4-yl)glycerol 3-phosphate <=> 3-(Imidazol-4-yl)-2-oxopropyl phosphate. D-erythro-1-(Imidazol-4-yl)glycerol 3-phosphate <=> 3-(Imidazol-4-yl)-2-oxopropyl phosphate + H2O (R03457, EC 4.2.1.19). Catalysed by imidazoleglycerol-phosphate dehydratase: hisB (GHV40_00680).
(7) 3-(Imidazol-4-yl)-2-oxopropyl phosphate <=> L-Histidinol phosphate. Reaction R03243.
(8) L-Histidinol phosphate <=> L-Histidinol. L-Histidinol phosphate + H2O <=> L-Histidinol + Orthophosphate (R03013, EC 3.1.3.15). Catalysed by histidinol-phosphatase: hisN (GHV40_04060).
(9) L-Histidinol <=> L-Histidinal. L-Histidinol + NAD+ <=> L-Histidinal + NADH + H+ (R03012, EC 1.1.1.23). Catalysed by histidinol dehydrogenase: hisD (GHV40_17525).
(10) L-Histidinal <=> L-Histidine. L-Histidinal + H2O + NAD+ <=> L-Histidine + NADH + H+ (R01163, EC 1.1.1.23). Catalysed by histidinol dehydrogenase: hisD.

## Glyoxylate cycle (module M00012, complete in this genome)
(1) Acetyl-CoA + Oxaloacetate <=> Citrate. Citrate + CoA <=> Acetyl-CoA + H2O + Oxaloacetate (R00351, EC 2.3.3.1). Catalysed by citrate synthase: GHV40_11345.
(2) Citrate <=> cis-Aconitate. Citrate <=> cis-Aconitate + H2O (R01325, EC 4.2.1.3). Catalysed by aconitate hydratase A / 2-methylisocitrate dehydratase: acnA (GHV40_02480).
(3) cis-Aconitate <=> Isocitrate. Isocitrate <=> cis-Aconitate + H2O (R01900, EC 4.2.1.3). Catalysed by aconitate hydratase A / 2-methylisocitrate dehydratase: acnA.
(4) Isocitrate <=> Glyoxylate. Isocitrate <=> Succinate + Glyoxylate (R00479, EC 4.1.3.1). Catalysed by isocitrate/methylisocitrate lyase: aceA (GHV40_19370).
(5) Acetyl-CoA + Glyoxylate <=> (S)-Malate. (S)-Malate + CoA <=> Acetyl-CoA + H2O + Glyoxylate (R00472, EC 2.3.3.9). Catalysed by malate synthase: GHV40_17820.
(6) (S)-Malate <=> Oxaloacetate. (S)-Malate + NAD+ <=> Oxaloacetate + NADH + H+ (R00342, EC 1.1.1.37). Catalysed by malate dehydrogenase: mdh (GHV40_01435).

## dTDP-L-Rha biosynthesis, Glc-1P => dTDP-L-Rha (module M00793, complete in this genome)
(1) D-Glucose 1-phosphate <=> dTDP-glucose. dTTP + D-Glucose 1-phosphate <=> Diphosphate + dTDP-glucose (R02328, EC 2.7.7.24). Catalysed by glucose-1-phosphate thymidylyltransferase: rfbA (GHV40_20335).
(2) dTDP-glucose <=> dTDP-4-oxo-6-deoxy-D-glucose. dTDP-glucose <=> dTDP-4-oxo-6-deoxy-D-glucose + H2O (R06513, EC 4.2.1.46). Catalysed by dTDP-glucose 4,6-dehydratase: rfbB (GHV40_20330).
(3) dTDP-4-oxo-6-deoxy-D-glucose <=> dTDP-4-dehydro-beta-L-rhamnose (R06514, EC 5.1.3.13). Catalysed by dTDP-4-dehydrorhamnose 3,5-epimerase: rfbC (GHV40_20340).
(4) dTDP-4-dehydro-beta-L-rhamnose <=> dTDP-L-rhamnose. dTDP-L-rhamnose + NADP+ <=> dTDP-4-dehydro-beta-L-rhamnose + NADPH + H+ (R02777, EC 1.1.1.133). Catalysed by dTDP-4-dehydrorhamnose reductase: rfbD (GHV40_18040).

## Tryptophan biosynthesis, chorismate => tryptophan (module M00023, complete in this genome)
(1) Chorismate <=> Anthranilate. Chorismate + Ammonia <=> Anthranilate + Pyruvate + H2O (R00985, EC 4.1.3.27). Catalysed by anthranilate synthase component I: trpE (GHV40_12450); anthranilate synthase component II: GHV40_12455. Alternatively: Chorismate + L-Glutamine <=> Anthranilate + Pyruvate + L-Glutamate (R00986, EC 4.1.3.27). Catalysed by anthranilate synthase component I: trpE; anthranilate synthase component II: GHV40_12455.
(2) Anthranilate <=> N-(5-Phospho-D-ribosyl)anthranilate. Reaction R01073.
(3) N-(5-Phospho-D-ribosyl)anthranilate <=> 1-(2-Carboxyphenylamino)-1-deoxy-D-ribulose 5-phosphate. Reaction R03509.
(4) 1-(2-Carboxyphenylamino)-1-deoxy-D-ribulose 5-phosphate <=> Indoleglycerol phosphate. 1-(2-Carboxyphenylamino)-1-deoxy-D-ribulose 5-phosphate <=> Indoleglycerol phosphate + CO2 + H2O (R03508, EC 4.1.1.48). Catalysed by indole-3-glycerol phosphate synthase: trpC (GHV40_12465).
(5) Indoleglycerol phosphate <=> L-Tryptophan. Reaction R02722.

## Leucine biosynthesis, 2-oxoisovalerate => 2-oxoisocaproate (module M00432, complete in this genome)
(1) 3-Methyl-2-oxobutanoic acid + Acetyl-CoA <=> alpha-Isopropylmalate. Reaction R01213.
(2) alpha-Isopropylmalate <=> (2R,3S)-3-Isopropylmalate. alpha-Isopropylmalate <=> 2-Isopropylmaleate + H2O (R03968, EC 4.2.1.33). Catalysed by 3-isopropylmalate/(R)-2-methylmalate dehydratase large subunit: leuC (GHV40_01585); 3-isopropylmalate/(R)-2-methylmalate dehydratase small subunit: leuD (GHV40_01300). Then: (2R,3S)-3-Isopropylmalate <=> 2-Isopropylmaleate + H2O (R04001, EC 4.2.1.33). Catalysed by 3-isopropylmalate/(R)-2-methylmalate dehydratase large subunit: leuC; 3-isopropylmalate/(R)-2-methylmalate dehydratase small subunit: leuD.
(3) (2R,3S)-3-Isopropylmalate => 4-Methyl-2-oxopentanoate. (2R,3S)-3-Isopropylmalate + NAD+ <=> (2S)-2-Isopropyl-3-oxosuccinate + NADH + H+ (R04426, EC 1.1.1.85). Catalysed by 3-isopropylmalate dehydrogenase: leuB (GHV40_01325). Then: 4-Methyl-2-oxopentanoate + CO2 <=> (2S)-2-Isopropyl-3-oxosuccinate (R01652). Non-enzymatic.

## Siroheme biosynthesis, glutamyl-tRNA => siroheme (module M00846, partly present)
(1) L-Glutamyl-tRNA(Glu) <=> (S)-4-Amino-5-oxopentanoate. Reaction R04109.
(2) (S)-4-Amino-5-oxopentanoate <=> 5-Aminolevulinate. Reaction R02272.
(3) 5-Aminolevulinate <=> Porphobilinogen. 2 5-Aminolevulinate <=> Porphobilinogen + 2 H2O (R00036, EC 4.2.1.24). Catalysed by porphobilinogen synthase: hemB (GHV40_13010).
(4) Porphobilinogen <=> Hydroxymethylbilane. 4 Porphobilinogen + H2O <=> Hydroxymethylbilane + 4 Ammonia (R00084, EC 2.5.1.61). Catalysed by hydroxymethylbilane synthase: hemC (GHV40_01645).
(5) Hydroxymethylbilane <=> Uroporphyrinogen III. Reaction R03165.
(6) Uroporphyrinogen III <=> Precorrin 2. 2 S-Adenosyl-L-methionine + Uroporphyrinogen III <=> 2 S-Adenosyl-L-homocysteine + Precorrin 2 (R03194, EC 2.1.1.107). Catalysed by uroporphyrin-III C-methyltransferase / precorrin-2 dehydrogenase / sirohydrochlorin ferrochelatase: cobA (GHV40_08150); uroporphyrin-III C-methyltransferase: cobA (GHV40_21360).
(7) Precorrin 2 <=> Sirohydrochlorin. Precorrin 2 + NAD+ <=> Sirohydrochlorin + NADH + H+ (R03947, EC 1.3.1.76). Catalysed by uroporphyrin-III C-methyltransferase / precorrin-2 dehydrogenase / sirohydrochlorin ferrochelatase: cobA.
(8) Sirohydrochlorin <=> Siroheme. Siroheme + 2 H+ <=> Fe2+ + Sirohydrochlorin (R02864, EC 4.99.1.4). Catalysed by uroporphyrin-III C-methyltransferase / precorrin-2 dehydrogenase / sirohydrochlorin ferrochelatase: cobA.

## Heme biosynthesis, animals and fungi, glycine => heme (module M00868, partly present)
(1) Glycine <=> 5-Aminolevulinate. Succinyl-CoA + Glycine <=> 5-Aminolevulinate + CoA + CO2 (R00830, EC 2.3.1.37). Catalysed by 5-aminolevulinate synthase: hemA (GHV40_17640).
(2) 5-Aminolevulinate <=> Porphobilinogen. Reaction R00036 (hemB), as in step 3 of module M00846.
(3) Porphobilinogen <=> Hydroxymethylbilane. Reaction R00084 (hemC), as in step 4 of module M00846.
(4) Hydroxymethylbilane <=> Uroporphyrinogen III. Reaction R03165.
(5) Uroporphyrinogen III <=> Coproporphyrinogen III. Reaction R03197.
(6) Coproporphyrinogen III <=> Protoporphyrinogen IX. Coproporphyrinogen III + Oxygen <=> Protoporphyrinogen IX + 2 CO2 + 2 H2O (R03220, EC 1.3.3.3). Catalysed by coproporphyrinogen III oxidase: hemF (GHV40_06285).
(7) Protoporphyrinogen IX <=> Protoporphyrin. Reaction R03222.
(8) Protoporphyrin <=> Heme. Reaction R00310.

## Trehalose biosynthesis, D-glucose-1P => trehalose (module M00565, partly present)
(1) D-Glucose 1-phosphate <=> ADP-glucose. ATP + D-Glucose 1-phosphate <=> Diphosphate + ADP-glucose (R00948, EC 2.7.7.27). Catalysed by glucose-1-phosphate adenylyltransferase: glgC (GHV40_07155).
(2) ADP-glucose <=> Amylose. ADP-glucose + Amylose <=> ADP + Amylose (R02421, EC 2.4.1.21). Catalysed by starch synthase: glgA (GHV40_07160).
(3) Amylose <=> Starch (R02110, EC 2.4.1.18). Catalysed by 1,4-alpha-glucan branching enzyme: glgB (GHV40_07150).
(4) Starch <=> Maltodextrin. Reaction R11261.
(5) Maltodextrin <=> 1-alpha-D-[(1->4)-alpha-D-Glucosyl](n-1)-alpha-D-glucopyranoside. Reaction R01824.
(6) 1-alpha-D-[(1->4)-alpha-D-Glucosyl](n-1)-alpha-D-glucopyranoside <=> alpha,alpha-Trehalose. Reaction R11256.

## Ornithine-ammonia cycle (module M00978, partly present)
(1) Ammonia <=> L-Glutamine. Reaction R00253.
(2) L-Glutamine <=> Carbamoyl phosphate. 2 ATP + L-Glutamine + HCO3- + H2O <=> 2 ADP + Orthophosphate + L-Glutamate + Carbamoyl phosphate (R00575, EC 6.3.5.5). Catalysed by carbamoyl-phosphate synthase large subunit: carB (GHV40_06705); carbamoyl-phosphate synthase small subunit: carA (GHV40_06765).
(3) Carbamoyl phosphate <=> L-Citrulline. Carbamoyl phosphate + L-Ornithine <=> Orthophosphate + L-Citrulline (R01398, EC 2.1.3.3). Catalysed by ornithine carbamoyltransferase: argF (GHV40_18435).
(4) L-Citrulline <=> N-(L-Arginino)succinate. Reaction R01954.
(5) N-(L-Arginino)succinate <=> L-Arginine. N-(L-Arginino)succinate <=> Fumarate + L-Arginine (R01086, EC 4.3.2.1). Catalysed by argininosuccinate lyase: argH (GHV40_03120), argH (GHV40_18910).
(6) L-Arginine <=> CO2 + Ammonia. Reaction R13308.

## Further reactions
* Hydrogen peroxide <=> Oxygen. 2 Hydrogen peroxide <=> Oxygen + 2 H2O (R00009, EC 1.11.1.6). Catalysed by catalase: GHV40_07345.
* Glycine <=> Ammonia. Glycine + Tetrahydrofolate + NAD+ <=> 5,10-Methylenetetrahydrofolate + Ammonia + CO2 + NADH + H+ (R01221, EC 1.4.1.27). Catalysed by glycine cleavage system T protein (aminomethyltransferase): gcvT (GHV40_16680); glycine cleavage system H protein: gcvH (GHV40_16675).
* Demethylmenaquinol <=> Menaquinol. Demethylmenaquinol + S-Adenosyl-L-methionine <=> Menaquinol + S-Adenosyl-L-homocysteine (R09736, EC 2.1.1.163). Catalysed by demethylmenaquinone methyltransferase / 2-methoxy-6-polyprenyl-1,4-benzoquinol methylase: ubiE (GHV40_00020).
* 2-Polyprenyl-6-hydroxyphenol <=> 2-Polyprenyl-6-methoxyphenol. 2-Polyprenyl-6-hydroxyphenol + S-Adenosyl-L-methionine <=> 2-Polyprenyl-6-methoxyphenol + S-Adenosyl-L-homocysteine (R08769, EC 2.1.1.222). Catalysed by 2-polyprenyl-6-hydroxyphenyl methylase / 3-demethylubiquinone-9 3-methyltransferase: ubiG (GHV40_03495).
* 2-Methoxy-6-all-trans-polyprenyl-1,4-benzoquinol <=> 5-Methoxy-2-methyl-3-(all-trans-polyprenyl)benzene-1,4-diol. S-Adenosyl-L-methionine + 2-Methoxy-6-all-trans-polyprenyl-1,4-benzoquinol <=> S-Adenosyl-L-homocysteine + 5-Methoxy-2-methyl-3-(all-trans-polyprenyl)benzene-1,4-diol (R09737, EC 2.1.1.201). Catalysed by demethylmenaquinone methyltransferase / 2-methoxy-6-polyprenyl-1,4-benzoquinol methylase: ubiE.
* 3-Demethylubiquinol <=> Ubiquinol. S-Adenosyl-L-methionine + 3-Demethylubiquinol <=> S-Adenosyl-L-homocysteine + Ubiquinol (R12657, EC 2.1.1.64). Catalysed by 2-polyprenyl-6-hydroxyphenyl methylase / 3-demethylubiquinone-9 3-methyltransferase: ubiG.
* 2-C-Methyl-D-erythritol 2,4-cyclodiphosphate <=> 1-Hydroxy-2-methyl-2-butenyl 4-diphosphate. 2-C-Methyl-D-erythritol 2,4-cyclodiphosphate + 2 Reduced ferredoxin <=> 1-Hydroxy-2-methyl-2-butenyl 4-diphosphate + H2O + 2 Oxidized ferredoxin (R08689, EC 1.17.7.1). Catalysed by (E)-4-hydroxy-3-methylbut-2-enyl-diphosphate synthase: ispG (GHV40_01850).
* 2-C-Methyl-D-erythritol 2,4-cyclodiphosphate <=> 1-Hydroxy-2-methyl-2-butenyl 4-diphosphate. 1-Hydroxy-2-methyl-2-butenyl 4-diphosphate + H2O + Oxidized flavodoxin <=> 2-C-Methyl-D-erythritol 2,4-cyclodiphosphate + Reduced flavodoxin (R10859, EC 1.17.7.3). Catalysed by (E)-4-hydroxy-3-methylbut-2-enyl-diphosphate synthase: ispG.
* 1-Hydroxy-2-methyl-2-butenyl 4-diphosphate <=> Isopentenyl diphosphate. 1-Hydroxy-2-methyl-2-butenyl 4-diphosphate + 2 Reduced ferredoxin + 2 H+ <=> Isopentenyl diphosphate + 2 Oxidized ferredoxin + H2O (R05884, EC 1.17.7.4). Catalysed by 4-hydroxy-3-methylbut-2-en-1-yl diphosphate reductase: ispH (GHV40_18340).
* meso-2,6-Diaminoheptanedioate <=> L-Lysine. meso-2,6-Diaminoheptanedioate <=> L-Lysine + CO2 (R00451, EC 4.1.1.20). Catalysed by diaminopimelate decarboxylase: lysA (GHV40_03115).
* Phosphoenolpyruvate + D-Erythrose 4-phosphate <=> 2-Dehydro-3-deoxy-D-arabino-heptonate 7-phosphate. Phosphoenolpyruvate + D-Erythrose 4-phosphate + H2O <=> 2-Dehydro-3-deoxy-D-arabino-heptonate 7-phosphate + Orthophosphate (R01826, EC 2.5.1.54). Catalysed by 3-deoxy-7-phosphoheptulonate synthase: GHV40_15550.
* 3-Dehydroquinate <=> 3-Dehydroshikimate. 3-Dehydroquinate <=> 3-Dehydroshikimate + H2O (R03084, EC 4.2.1.10). Catalysed by 3-dehydroquinate dehydratase II: aroQ (GHV40_10620).
* 5-O-(1-Carboxyvinyl)-3-phosphoshikimate <=> Chorismate. 5-O-(1-Carboxyvinyl)-3-phosphoshikimate <=> Chorismate + Orthophosphate (R01714, EC 4.2.3.5). Catalysed by chorismate synthase: aroC (GHV40_18275).
* L-Serine <=> O-Acetyl-L-serine. L-Serine + Acetyl-CoA <=> O-Acetyl-L-serine + CoA (R00586, EC 2.3.1.30). Catalysed by serine O-acetyltransferase: cysE (GHV40_08740).
* Phenylpyruvate <=> L-Phenylalanine. L-Phenylalanine + 2-Oxoglutarate <=> Phenylpyruvate + L-Glutamate (R00694, EC 2.6.1.1). Catalysed by aspartate aminotransferase: GHV40_17125.
* Acyl-carrier protein + Malonyl-CoA <=> Malonyl-[acyl-carrier protein]. Malonyl-CoA + Acyl-carrier protein <=> CoA + Malonyl-[acyl-carrier protein] (R01626, EC 2.3.1.39). Catalysed by [acyl-carrier-protein] S-malonyltransferase: fabD (GHV40_13840).
* Acetyl-CoA <=> Malonyl-CoA. ATP + Acetyl-CoA + HCO3- <=> ADP + Orthophosphate + Malonyl-CoA (R00742, EC 6.4.1.2). Catalysed by acetyl-CoA carboxylase, biotin carboxylase subunit: accC (GHV40_10610); acetyl-CoA carboxylase biotin carboxyl carrier protein: accB (GHV40_10615).
* Acetate <=> Acetyl-CoA. ATP + Acetate + CoA <=> AMP + Diphosphate + Acetyl-CoA (R00235, EC 6.2.1.1). Catalysed by acetyl-CoA synthetase: acs (GHV40_08075).
* cis-beta-D-Glucosyl-2-hydroxycinnamate <=> cis-2-Hydroxycinnamate. cis-beta-D-Glucosyl-2-hydroxycinnamate + H2O <=> cis-2-Hydroxycinnamate + D-Glucose (R04998, EC 3.2.1.21). Catalysed by beta-glucosidase: GHV40_17110.
* Malonyl-CoA <=> Dodecanoyl-[acyl-carrier protein]. Malonyl-CoA + Acetyl-CoA <=> Dodecanoyl-[acyl-carrier protein] (R11671). Catalysed by 3-oxoacyl-[acyl-carrier protein] reductase: GHV40_15060; enoyl-[acyl-carrier protein] reductase I: fabI (GHV40_18285); [acyl-carrier-protein] S-malonyltransferase: fabD.
* L-Aspartate <=> Oxaloacetate. L-Aspartate + 2-Oxoglutarate <=> Oxaloacetate + L-Glutamate (R00355, EC 2.6.1.1). Catalysed by aspartate aminotransferase: GHV40_17125.
